One subsystem of filtered-Reactions.tbl (DriesClose/Validation-PaRMMoSaHN), a genome-scale metabolic model of an organism or community that the file does not name: 9 reactions and 4 genes.

1. acetyl-CoA:oxaloacetate C-acetyltransferase (thioester-hydrolysing), EC 2.3.3.3, 2.3.3.16, 2.3.3.1, 4.1.3.7
   H2O + Acetyl-CoA + Oxaloacetate => H+ + CoA + Citrate  (cytosol)
   Genes: BCPNCO_05135

2. citrate hydroxymutase, EC 4.2.1.3, 4.2.1.4
   Citrate <=> Isocitrate  (cytosol)
   Genes: BCPNCO_05140

3. isocitrate hydro-lyase (cis-aconitate-forming), EC 4.2.1.3, 4.2.1.4
   Isocitrate <=> H2O + cis-Aconitate  (cytosol)
   Genes: BCPNCO_05140

4. citrate hydro-lyase (cis-aconitate-forming), EC 4.2.1.3, 4.2.1.4
   Citrate <=> H2O + cis-Aconitate  (cytosol)
   Genes: BCPNCO_05140

5. isocitrate hydro-lyase (cis-aconitate-forming), EC 4.2.1.3, 4.2.1.4
   D-threo-Isocitric acid <=> H2O + cis-Aconitate  (cytosol)
   Genes: BCPNCO_05140

6. isocitrate hydro-lyase (cis-aconitate-forming), EC 4.2.1.3, 4.2.1.4
   D-erythro-Isocitric acid <=> H2O + cis-Aconitate  (cytosol)
   Genes: BCPNCO_05140

7. citrate hydroxymutase, EC 4.2.1.3, 4.2.1.4
   Citrate <=> D-threo-Isocitric acid  (cytosol)
   Genes: BCPNCO_05140

8. citrate hydroxymutase, EC 4.2.1.3, 4.2.1.4
   Citrate <=> D-erythro-Isocitric acid  (cytosol)
   Genes: BCPNCO_05140

9. (S)-malate hydro-lyase (fumarate-forming), EC 4.2.1.2
   L-Malate <=> H2O + Fumarate  (cytosol)
   Genes: BCPNCO_01520 or BCPNCO_08550

Subsystem: TCA cycle VII (acetate-producers)